Vibrionaceae_NWS_MAG_00017__testmultiplegenomes_RAST_fbamodel_SEED_model (TheMEMOLab/SalmonMicrobialGenomeAtlas_SMGA): Sulfur metabolism
Organism: an organism or community that the file does not name
3 reactions and 6 genes.
The model file names no subsystems; reactions are grouped by the subsystem or pathway that their identifiers have in BiGG, VMH, KEGG or MetaCyc, so a group may be only a fragment of its pathway.

1. thiosulfate:cyanide sulfurtranserase (rxn01416_c0), EC 2.8.1.1
   HCN + H2S2O3 <=> H+ + Sulfite + Thiocyanate  (cytosol_0)
   Genes: Vibrionaceae_NWS_MAG_00017__testmultiplegenomes.RAST.CDS.1777 or Vibrionaceae_NWS_MAG_00017__testmultiplegenomes.RAST.CDS.2092

2. hydrogen-sulfide:NADP+ oxidoreductase (rxn00623_c0), EC 1.8.1.2, 1.8.2.2
   3 NADPH + 3 H+ + Sulfite => 3 H2O + 3 NADP + H2S  (cytosol_0)
   Genes: Vibrionaceae_NWS_MAG_00017__testmultiplegenomes.RAST.CDS.1055 and Vibrionaceae_NWS_MAG_00017__testmultiplegenomes.RAST.CDS.1056

3. adenosine 3 5 bisphosphate sulfite oxidized thioredoxin oxidoreductase 3 phosphoadenosine 5 phosphosulfate forming (rxn05239_c0), EC 1.8.4.8
   3-phosphoadenylylsulfate + trdrd => Adenosine 3-5-bisphosphate + H+ + Sulfite + trdox  (cytosol_0)
   Genes: Vibrionaceae_NWS_MAG_00017__testmultiplegenomes.RAST.CDS.1057 or Vibrionaceae_NWS_MAG_00017__testmultiplegenomes.RAST.CDS.2034